# Folate transport and metabolism - Haemophilus influenzae 723
KEGG pathway hix04981
Organism: Haemophilus influenzae 723 (Prokaryotes > Bacteria > other Gammaproteobacteria > Haemophilus)
Projected from a reference pathway through KEGG orthologs, so not all of it need apply to this organism.
Class: Organismal Systems > Digestive system

## Genes
NTHI723_00751: hypothetical protein [K01934; EC 6.3.3.2]
folA (NTHI723_00716): Dihydrofolate reductase [K00287; EC 1.5.1.3]
glyA (NTHI723_00726): Pyridoxal-phosphate-dependent serine hydroxymethyltransferase [K00600; EC 2.1.2.1]
thyA (NTHI723_00711): Thymidylate synthase [K00560; EC 2.1.1.45]
metH (NTHI723_00595): Methionine synthase [K00548; EC 2.1.1.13]
